glycolysis IV (plant cytosol) in an organism or community that the file does not name
Subsystem of GCA_001077535.2 (dienerlab/2026_strain_course), a genome-scale metabolic model of an organism or community that the file does not name. It holds 37 reactions and 14 genes.

1. 2-phospho-D-glycerate hydro-lyase (phosphoenolpyruvate-forming) (rxn00459_c0), EC 4.2.1.11
   2-Phospho-D-glycerate <-> H2O + Phosphoenolpyruvate  (cytosol)
   Genes: CP011968_1_3095

2. ATP:pyruvate 2-O-phosphotransferase (rxn00148_c0), EC 2.7.1.40
   H+ + ADP + Phosphoenolpyruvate -> Pyruvate + ATP  (cytosol)
   Genes: CP011968_1_3312

3. GTP:pyruvate 2-O-phosphotransferase (rxn00304_c0), EC 2.7.1.40
   H+ + Phosphoenolpyruvate + GDP -> Pyruvate + GTP  (cytosol)
   Genes: CP011968_1_3312

4. CTP:pyruvate 2-O-phosphotransferase (rxn00411_c0), EC 2.7.1.40
   H+ + Phosphoenolpyruvate + CDP -> Pyruvate + CTP  (cytosol)
   Genes: CP011968_1_3312

5. CTP:D-fructose-6-phosphate 1-phosphotransferase (rxn00554_c0), EC 2.7.1.11
   CTP + D-fructose-6-phosphate -> H+ + CDP + D-fructose-1,6-bisphosphate  (cytosol)
   Genes: CP011968_1_3313

6. D-fructose-1,6-bisphosphate D-glyceraldehyde-3-phosphate-lyase (glycerone-phosphate-forming) (rxn00786_c0), EC 4.1.2.13
   D-fructose-1,6-bisphosphate <-> Glycerone-phosphate + Glyceraldehyde3-phosphate  (cytosol)
   Genes: CP011968_1_2980 or CP011968_1_3052 or CP011968_1_3368 or CP011968_1_483

7. D-glyceraldehyde-3-phosphate aldose-ketose-isomerase (rxn00747_c0), EC 5.3.1.1
   Glyceraldehyde3-phosphate <-> Glycerone-phosphate  (cytosol)
   Genes: CP011968_1_3097

8. Sedoheptulose 1,7-bisphosphate D-glyceraldehyde-3-phosphate-lyase (rxn01334_c0), EC 4.1.2.13
   Sedoheptulose 1,7-bisphosphate <-> Glycerone-phosphate + D-Erythrose4-phosphate  (cytosol)
   Genes: CP011968_1_2980 or CP011968_1_3052 or CP011968_1_3368 or CP011968_1_483

9. D-Fructose 1-phosphate D-glyceraldehyde-3-phosphate-lyase (rxn01870_c0), EC 4.1.2.13
   D-fructose-1-phosphate <-> Glycerone-phosphate + D-Glyceraldehyde  (cytosol)
   Genes: CP011968_1_2980 or CP011968_1_3052 or CP011968_1_3368 or CP011968_1_483

10. beta-D-fructose-1,6-bisphosphate D-glyceraldehyde-3-phosphate-lyase (glycerone-phosphate-forming) (rxn15116_c0), EC 4.1.2.13
   1,6-di-O-phosphonato-beta-D-fructofuranose <-> Glycerone-phosphate + Glyceraldehyde3-phosphate  (cytosol)
   Genes: CP011968_1_2980 or CP011968_1_3052 or CP011968_1_3368 or CP011968_1_483

11. D-glyceraldehyde 3-phosphate:NADP+ oxidoreductase (rxn00779_c0), EC 1.2.1.9
   H2O + NADP + Glyceraldehyde3-phosphate -> 2 H+ + NADPH + 3-Phosphoglycerate  (cytosol)
   Genes: CP011968_1_621

12. ATP:3-phospho-D-glycerate 1-phosphotransferase (rxn01100_c0), EC 2.7.2.3
   ATP + 3-Phosphoglycerate <-> ADP + 1,3-Bisphospho-D-glycerate  (cytosol)
   Genes: CP011968_1_3098

13. D-Glyceraldehyde-3-phosphate:NAD+ oxidoreductase(phosphorylating) (rxn00781_c0), EC 1.2.1.12
   Phosphate + NAD + Glyceraldehyde3-phosphate <-> H+ + NADH + 1,3-Bisphospho-D-glycerate  (cytosol)
   Genes: CP011968_1_1719 or CP011968_1_3099

14. 2-Phospho-D-glycerate 2,3-phosphomutase (rxn01106_c0), EC 5.4.2.12
   2-Phospho-D-glycerate <-> 3-Phosphoglycerate  (cytosol)
   Genes: CP011968_1_3096

15. CTP:Sedoheptulose 7-phosphate 1-phosphotransferase (rxn01346_c0), EC 2.7.1.11
   CTP + Sedoheptulose7-phosphate -> H+ + CDP + Sedoheptulose 1,7-bisphosphate  (cytosol)
   Genes: CP011968_1_3313

16. CTP:D-Tagatose 6-phosphate 1-phosphotransferase (rxn02315_c0), EC 2.7.1.11
   CTP + D-Tagatose 6-phosphate -> H+ + CDP + D-Tagatose 1,6-biphosphate  (cytosol)
   Genes: CP011968_1_3313

17. CTP:D-fructose-6-phosphate 1-phosphotransferase (rxn15063_c0), EC 2.7.1.11
   CTP + 6-O-phosphonato-beta-D-fructofuranose -> H+ + CDP + 1,6-di-O-phosphonato-beta-D-fructofuranose  (cytosol)
   Genes: CP011968_1_3313

18. UTP:pyruvate 2-O-phosphotransferase (rxn00460_c0), EC 2.7.1.40
   H+ + UDP + Phosphoenolpyruvate -> Pyruvate + UTP  (cytosol)
   Genes: CP011968_1_3312

19. UTP:D-fructose-6-phosphate 1-phosphotransferase (rxn00556_c0), EC 2.7.1.11
   UTP + D-fructose-6-phosphate -> H+ + UDP + D-fructose-1,6-bisphosphate  (cytosol)
   Genes: CP011968_1_3313

20. UTP:Sedoheptulose 7-phosphate 1-phosphotransferase (rxn01347_c0), EC 2.7.1.11
   UTP + Sedoheptulose7-phosphate -> H+ + UDP + Sedoheptulose 1,7-bisphosphate  (cytosol)
   Genes: CP011968_1_3313

21. UTP:D-Tagatose 6-phosphate 1-phosphotransferase (rxn02316_c0), EC 2.7.1.11
   UTP + D-Tagatose 6-phosphate -> H+ + UDP + D-Tagatose 1,6-biphosphate  (cytosol)
   Genes: CP011968_1_3313

22. UTP:D-fructose-6-phosphate 1-phosphotransferase (rxn15065_c0), EC 2.7.1.11
   UTP + 6-O-phosphonato-beta-D-fructofuranose -> H+ + UDP + 1,6-di-O-phosphonato-beta-D-fructofuranose  (cytosol)
   Genes: CP011968_1_3313

23. ITP:pyruvate 2-O-phosphotransferase (rxn00517_c0), EC 2.7.1.40
   H+ + Phosphoenolpyruvate + IDP -> Pyruvate + ITP  (cytosol)
   Genes: CP011968_1_3312

24. ITP:D-fructose-6-phosphate 1-phosphotransferase (rxn00557_c0), EC 2.7.1.11
   ITP + D-fructose-6-phosphate -> H+ + IDP + D-fructose-1,6-bisphosphate  (cytosol)
   Genes: CP011968_1_3313

25. ITP:Sedoheptulose 7-phosphate 1-phosphotransferase (rxn01348_c0), EC 2.7.1.11
   ITP + Sedoheptulose7-phosphate -> H+ + IDP + Sedoheptulose 1,7-bisphosphate  (cytosol)
   Genes: CP011968_1_3313

26. ITP:D-Tagatose 6-phosphate 1-phosphotransferase (rxn02317_c0), EC 2.7.1.11
   ITP + D-Tagatose 6-phosphate -> H+ + IDP + D-Tagatose 1,6-biphosphate  (cytosol)
   Genes: CP011968_1_3313

27. ITP:D-fructose-6-phosphate 1-phosphotransferase (rxn15066_c0), EC 2.7.1.11
   ITP + 6-O-phosphonato-beta-D-fructofuranose -> H+ + IDP + 1,6-di-O-phosphonato-beta-D-fructofuranose  (cytosol)
   Genes: CP011968_1_3313

28. dATP:pyruvate 2-O-phosphotransferase (rxn00840_c0), EC 2.7.1.40
   H+ + Phosphoenolpyruvate + dADP -> Pyruvate + dATP  (cytosol)
   Genes: CP011968_1_3312

29. dGTP:pyruvate 2-O-phosphotransferase (rxn01354_c0), EC 2.7.1.40
   H+ + Phosphoenolpyruvate + dGDP -> Pyruvate + dGTP  (cytosol)
   Genes: CP011968_1_3312

30. NTP:pyruvate O2-phosphotransferase (rxn01667_c0), EC 2.7.1.40
   H+ + Phosphoenolpyruvate + NDP -> Pyruvate + NTP  (cytosol)
   Genes: CP011968_1_3312

31. ATP:D-fructose-6-phosphate 1-phosphotransferase (rxn00545_c0), EC 2.7.1.11
   ATP + D-fructose-6-phosphate -> H+ + ADP + D-fructose-1,6-bisphosphate  (cytosol)
   Genes: CP011968_1_3313

32. diphosphate:D-fructose-6-phosphate 1-phosphotransferase (rxn00551_c0), EC 2.7.1.90
   PPi + D-fructose-6-phosphate -> Phosphate + H+ + D-fructose-1,6-bisphosphate  (cytosol)
   Genes: CP011968_1_3024 or CP011968_1_3313

33. ATP:Sedoheptulose 7-phosphate 1-phosphotransferase (rxn01343_c0), EC 2.7.1.11
   ATP + Sedoheptulose7-phosphate -> H+ + ADP + Sedoheptulose 1,7-bisphosphate  (cytosol)
   Genes: CP011968_1_3313

34. ATP:D-tagatose-6-phosphate 1-phosphotransferase (rxn02314_c0), EC 2.7.1.11
   ATP + D-Tagatose 6-phosphate -> H+ + ADP + D-Tagatose 1,6-biphosphate  (cytosol)
   Genes: CP011968_1_3313

35. 3-Phospho-D-erythronate hydro-lyase (rxn02936_c0), EC 4.2.1.11
   3-Phospho-D-erythronate <-> H2O + Phosphoenol-4-deoxy-3-tetrulosonate  (cytosol)
   Genes: CP011968_1_3095

36. diphosphate:beta-D-fructose-6-phosphate 1-phosphotransferase (rxn15298_c0), EC 2.7.1.90
   PPi + 6-O-phosphonato-beta-D-fructofuranose -> Phosphate + H+ + 1,6-di-O-phosphonato-beta-D-fructofuranose  (cytosol)
   Genes: CP011968_1_3024 or CP011968_1_3313

37. ATP:D-fructose-6-phosphate 1-phosphotransferase (rxn15493_c0), EC 2.7.1.11
   ATP + 6-O-phosphonato-beta-D-fructofuranose -> H+ + ADP + 1,6-di-O-phosphonato-beta-D-fructofuranose  (cytosol)
   Genes: CP011968_1_3313